Nucleotides in an organism or community that the file does not name
Subsystem of SRR9206390.asm1 (Gibbons-Lab/2021_microbiome_course_data), a genome-scale metabolic model of an organism or community that the file does not name. It holds 7 reactions and 6 genes.
The model file names no subsystems; reactions are grouped by the subsystem or pathway that their identifiers have in BiGG, VMH, KEGG or MetaCyc, so a group may be only a fragment of its pathway.

reaction | equation | compartment | EC | gene rule | PMID
ADKd: Adenylate kinase (d form) | DAMP + DATP ⇌ 2 DADP | cytosol | - | k141_43_54 | -
ADPGLC: ADPglucose diphosphatase | ADPglucose + H2O → AMP + D-Glucose 1-phosphate + 2 H+ | cytosol | 3.6.1.13, 3.6.1.21, 3.6.1.9 | - | -
BPNT2: 3'-Phospho-5'-adenylyl sulfate 3'-phosphohydrolase | H2O + 3'-Phosphoadenylyl sulfate → Adenosine 5'-phosphosulfate + Phosphate | cytosol | 3.1.3.7 | k141_45_120 | -
CPK1: Adenylate kinase | CMP + CTP ⇌ 2 CDP | cytosol | - | k141_43_54 | -
CYTK2_1: Adenylate kinase | CTP + DCMP ⇌ CDP + DCDP | cytosol | - | k141_43_54 | -
NDP8: Nucleoside-diphosphatase (dUDP) | DUDP + H2O → DUMP + H+ + Phosphate | cytosol | 3.6.1.23 | k141_25_85 | -
SADT: Sulfate adenylyltransferase | ATP + H+ + Sulfate → Adenosine 5'-phosphosulfate + Diphosphate | cytosol | 2.7.7.4 | k141_45_122 or (k141_45_123 and k141_45_124) | -

Genes: k141_43_54, k141_45_120, k141_25_85, k141_45_122, k141_45_123, k141_45_124